SRR9219936.asm1 (Gibbons-Lab/2021_microbiome_course_data): Glycolysis / Gluconeogenesis
Organism: an organism or community that the file does not name
33 reactions and 62 genes.
The model file names no subsystems; reactions are grouped by the subsystem or pathway that their identifiers have in BiGG, VMH, KEGG or MetaCyc, so a group may be only a fragment of its pathway.

- H2O + Salicin 6-phosphate <=> 2-(Hydroxymethyl)phenol + D-Glucose 6-phosphate in the cytosol. 6-phospho-beta-glucosidase (EC 3.2.1.86), encoded by k141_936_38.
- D-Glucose 6-phosphate + H2O => D-Glucose + Phosphate in the cytosol. Glucose-6-phosphate phosphatase (EC 3.1.3.58, 3.1.3.9), encoded by k141_1108_39 or k141_1488_83 or k141_654_57.
- Alpha D-glucose <=> D-Glucose in the cytosol. GalMr_2, no gene assigned.
- ATP + D-Glucose => ADP + D-Glucose 6-phosphate + H+ in the cytosol. Hexokinase (D-glucose:ATP) (EC 2.7.1.1, 2.7.1.2), encoded by k141_1488_5 or k141_1511_9 or k141_539_22.
- D-Glucose 6-phosphate <=> D-Fructose 6-phosphate in the cytosol. Glucose-6-phosphate isomerase (EC 5.3.1.9), encoded by k141_1637_15.
- D-Fructose 6-phosphate <=> Dihydroxyacetone + Glyceraldehyde 3-phosphate in the cytosol. Fructose 6-phosphate aldolase (EC 4.1.2), encoded by k141_1108_36 or k141_6_95.
- D-Fructose 1,6-bisphosphate <=> Dihydroxyacetone phosphate + Glyceraldehyde 3-phosphate in the cytosol. Fructose-bisphosphate aldolase (EC 4.1.2.13), encoded by k141_1004_67 or k141_1625_24 or k141_2206_50 or k141_2206_51 or k141_936_63.
- Dihydroxyacetone phosphate <=> Glyceraldehyde 3-phosphate in the cytosol. Triose-phosphate isomerase (EC 5.3.1.1), encoded by k141_6_68 or k141_936_64.
- Glyceraldehyde 3-phosphate + NAD+ + Phosphate <=> 3-Phospho-D-glyceroyl phosphate + H+ + NADH in the cytosol. Glyceraldehyde-3-phosphate dehydrogenase (EC 1.2.1.12, 1.2.1.59), encoded by k141_1625_18 or k141_1834_31 or k141_936_65.
- 3-Phospho-D-glyceroyl phosphate + H+ + NADPH => Glyceraldehyde 3-phosphate + NADP+ + Phosphate in the cytosol. Glyceraldehyde-3-phosphate dehydrogenase (NAD(P)+) (phosphorylating) (EC 1.2.1.13, 1.2.1.59), encoded by k141_936_65.
- Glyceraldehyde 3-phosphate + H2O + NADP+ => 3-Phospho-D-glycerate + 2 H+ + NADPH in the cytosol. GD3P2, encoded by k141_1290_22.
- 3-Phospho-D-glycerate + ATP <=> 3-Phospho-D-glyceroyl phosphate + ADP in the cytosol. Phosphoglycerate kinase (EC 2.7.2.3), encoded by k141_936_64.
- D-Glycerate 2-phosphate <=> 3-Phospho-D-glycerate in the cytosol. Phosphoglycerate mutase (EC 5.4.2.1, 5.4.2.11, 5.4.2.12), encoded by k141_1032_19 or k141_1209_60 or k141_168_20.
- Beta D glucose 6 phosphate <=> D-Fructose 6-phosphate in the cytosol. Glucose 6 phosphate isomerase (EC 5.3.1.9), encoded by k141_1637_15.
- ATP + D-Fructose 6-phosphate => ADP + D-Fructose 1,6-bisphosphate + H+ in the cytosol. Phosphofructokinase (EC 2.7.1.11), encoded by k141_1625_74 or k141_6_65 or (k141_1625_74 and k141_6_65).
- D-Fructose 1,6-bisphosphate + H2O => D-Fructose 6-phosphate + Phosphate in the cytosol. Fructose-bisphosphatase (EC 3.1.3.11), encoded by k141_2084_17 or k141_220_19 or k141_6_74 or k141_781_40 or k141_781_53 or k141_936_73.
- Alpha-D-glucose 6 phosphate <=> D-Fructose 6-phosphate in the cytosol. Glucose-6-phosphateisomerase,glycosome, encoded by k141_1637_15.
- Ethanol + NADP+ <=> Acetaldehyde + H+ + NADPH in the cytosol. Alcohol dehydrogenase (ethanol, NADP) (EC 1.1.1.1, 1.1.1.184, 1.1.1.2, 1.1.1.21, 1.1.1.71), encoded by k141_1039_17 or k141_1213_28 or k141_1421_73 or k141_550_163.
- D-Glycerate 2-phosphate <=> H2O + Phosphoenolpyruvate in the cytosol. Enolase (EC 4.2.1.11), encoded by k141_1897_73.
- ADP + H+ + Phosphoenolpyruvate => ATP + Pyruvate in the cytosol. Pyruvate kinase (EC 2.7.1.40), encoded by k141_1054_59 or k141_1625_122 or k141_483_2 or k141_539_46.
- L-Lactate + NAD+ <=> H+ + NADH + Pyruvate in the cytosol. L-lactate dehydrogenase (EC 1.1.1.27), encoded by k141_1032_12 or k141_1511_23.
- CoA + NAD+ + Pyruvate => Acetyl-CoA + CO2 + NADH in the cytosol. Pyruvate dehydrogenase (EC 1.2.1.51, 1.2.4.1, 1.8.1.4, 2.3.1.12), encoded by k141_1209_179 or (k141_1209_177 and k141_148_22) or (k141_1209_178 and k141_1209_179) or (k141_1209_178 and k141_1217_6) or (k141_1209_177 and k141_1209_178 and k141_1209_179) or (k141_1209_177 and k141_1217_6 and k141_148_22).
- CoA + 2 Oxidized ferredoxin + Pyruvate => Acetyl-CoA + CO2 + 2 Reduced ferredoxin + H+ in the cytosol. Pyruvate-ferredoxin oxidoreductase (EC 1.2.7.1, 1.2.7.11), encoded by k141_1513_8.
- ATP + H2O + Pyruvate => AMP + 2 H+ + Phosphoenolpyruvate + Phosphate in the cytosol. Phosphoenolpyruvate synthase (EC 2.7.9.2), encoded by k141_1625_95.
- D-Glucose 1-phosphate + H2O => D-Glucose + Phosphate in the cytosol. Glucose-1-phosphatase (EC 3.1.3.10), encoded by k141_1488_83 or k141_220_19 or k141_6_31.
- D-Glucose 1-phosphate + H2O => D-Glucose + Phosphate in the periplasm. Glucose-1-phosphatase (EC 3.1.3.10), encoded by k141_1290_10 or k141_550_113.
- Dihydrolipolprotein H2S2X + NAD+ => H+ + Lipoylprotein S2X + NADH in the cytosol. Glycine-cleavage complex (EC 1.8.1.4), encoded by k141_1209_179 or k141_1217_6 or (k141_1209_179 and k141_6_111) or (k141_1209_179 and k141_936_40 and k141_936_41).
- ATP + D-Glucose 1-phosphate + H+ => ADPglucose + Diphosphate in the cytosol. Glucose-1-phosphate adenylyltransferase (EC 2.7.7.27), encoded by k141_1885_40 or k141_2066_52.
- ATP + Alpha D-glucose => ADP + Alpha-D-glucose 6 phosphate + H+ in the cytosol. Glucokinase/hexokinase (glc-A), encoded by k141_539_22.
- D-Glucose 1-phosphate <=> Alpha-D-glucose 6 phosphate in the cytosol. Phosphoglucomutase (EC 5.4.2.2, 5.4.2.5), encoded by k141_1703_1.
- GTP + Oxaloacetate => CO2 + GDP + Phosphoenolpyruvate in the cytosol. Phosphoenolpyruvate carboxykinase (GTP) (EC 4.1.1.32), encoded by k141_232_25.
- Glycogen C6H10O5 => Branching glycogen in the cytosol. 1,4-alpha-glucan branching enzyme (glycogen -> bglycogen) (EC 2.4.1.18), encoded by k141_2066_50.
- Branching glycogen => Glycogen C6H10O5 in the cytosol. Glycogen debranching enzyme (bglycogen -> glycogen) (EC 2.4.1.18), encoded by k141_2066_51.